# Lipoic acid metabolism - Corallococcus macrosporus DSM 14697
KEGG pathway mmas00785
Organism: Corallococcus macrosporus DSM 14697 (Prokaryotes > Bacteria > Myxococcota > Corallococcus)
The steps and any description are KEGG's general ones. This genome's genes are matched to them by orthology.
Class: Metabolism > Metabolism of cofactors and vitamins

## Pyruvate oxidation, pyruvate => acetyl-CoA (module M00307, complete in this genome)
1) Pyruvate + Thiamin diphosphate => 2-(alpha-Hydroxyethyl)thiamine diphosphate. Pyruvate + Thiamin diphosphate <=> 2-(alpha-Hydroxyethyl)thiamine diphosphate + CO2 (R00014, EC 1.2.4.1). Catalysed by pyruvate dehydrogenase E1 component subunit alpha: MYMAC_002627; pyruvate dehydrogenase E1 component subunit beta: MYMAC_002628.
2) 2-(alpha-Hydroxyethyl)thiamine diphosphate + Enzyme N6-(lipoyl)lysine <=> [Dihydrolipoyllysine-residue acetyltransferase] S-acetyldihydrolipoyllysine + Thiamin diphosphate (R03270, EC 1.2.4.1). Catalysed by pyruvate dehydrogenase E1 component subunit alpha: MYMAC_002627; pyruvate dehydrogenase E1 component subunit beta: MYMAC_002628.
3) [Dihydrolipoyllysine-residue acetyltransferase] S-acetyldihydrolipoyllysine => Acetyl-CoA + Enzyme N6-(dihydrolipoyl)lysine. Acetyl-CoA + Enzyme N6-(dihydrolipoyl)lysine <=> CoA + [Dihydrolipoyllysine-residue acetyltransferase] S-acetyldihydrolipoyllysine (R02569, EC 2.3.1.12). Catalysed by pyruvate dehydrogenase E2 component (dihydrolipoyllysine-residue acetyltransferase): MYMAC_004127, MYMAC_002629.
- Alternative to steps 1-3: Pyruvate => Acetyl-CoA. Pyruvate + CoA + NAD+ <=> Acetyl-CoA + CO2 + NADH + H+ (R00209, EC 1.2.1.104). Catalysed by pyruvate dehydrogenase E1 component subunit alpha: MYMAC_002627; pyruvate dehydrogenase E1 component subunit beta: MYMAC_002628; dihydrolipoyl dehydrogenase: MYMAC_004129; pyruvate dehydrogenase E2 component (dihydrolipoyllysine-residue acetyltransferase): MYMAC_004127, MYMAC_002629.
4) Enzyme N6-(dihydrolipoyl)lysine <=> Enzyme N6-(lipoyl)lysine. Enzyme N6-(dihydrolipoyl)lysine + NAD+ <=> Enzyme N6-(lipoyl)lysine + NADH + H+ (R07618, EC 1.8.1.4). Catalysed by dihydrolipoyl dehydrogenase: MYMAC_004129.

## Lipoic acid biosynthesis, plants and bacteria, octanoyl-ACP => dihydrolipoyl-E2/H (module M00881, complete in this genome)
1) Octanoyl-[acp] => [Lipoyl-carrier protein E2]-N6-octanoyl-L-lysine. Octanoyl-[acp] + Lipoyl-carrier protein E2 <=> [Lipoyl-carrier protein E2]-N6-octanoyl-L-lysine + Acyl-carrier protein (R12427, EC 2.3.1.181). Catalysed by lipoyl(octanoyl) transferase: MYMAC_004125.
2) [Lipoyl-carrier protein E2]-N6-octanoyl-L-lysine => Enzyme N6-(dihydrolipoyl)lysine. [Lipoyl-carrier protein E2]-N6-octanoyl-L-lysine + [Fe-S] cluster scaffold protein carrying a [4Fe-4S]2+ cluster + 2 S-Adenosyl-L-methionine + 2 Reduced [2Fe-2S] ferredoxin + 8 H+ <=> Enzyme N6-(dihydrolipoyl)lysine + [Fe-S] cluster scaffold protein + 2 Hydrogen sulfide + 4 Fe2+ + 2 L-Methionine + 2 5'-Deoxyadenosine + 2 Oxidized [2Fe-2S] ferredoxin (R12423, EC 2.8.1.8). Catalysed by lipoyl synthase: MYMAC_004128.
3) From the substrate of step 1: Octanoyl-[acp] => [Glycine cleavage system H]-N6-octanoyl-L-lysine. Octanoyl-[acp] + Glycine cleavage system H <=> [Glycine cleavage system H]-N6-octanoyl-L-lysine + Acyl-carrier protein (R12428, EC 2.3.1.181). Catalysed by lipoyl(octanoyl) transferase: MYMAC_004125.
4) [Glycine cleavage system H]-N6-octanoyl-L-lysine => Dihydrolipoylprotein. [Glycine cleavage system H]-N6-octanoyl-L-lysine + [Fe-S] cluster scaffold protein carrying a [4Fe-4S]2+ cluster + 2 S-Adenosyl-L-methionine + 2 Reduced [2Fe-2S] ferredoxin + 8 H+ <=> Dihydrolipoylprotein + [Fe-S] cluster scaffold protein + 2 Hydrogen sulfide + 4 Fe2+ + 2 L-Methionine + 2 5'-Deoxyadenosine + 2 Oxidized [2Fe-2S] ferredoxin (R12424, EC 2.8.1.8). Catalysed by lipoyl synthase: MYMAC_004128.

## Glycine cleavage system (module M00621, complete in this genome)
1) Glycine + Lipoylprotein <=> [Protein]-S8-aminomethyldihydrolipoyllysine + CO2 (R03425, EC 1.4.4.2). Catalysed by glycine cleavage system P protein (glycine dehydrogenase): MYMAC_002990.
2) [Protein]-S8-aminomethyldihydrolipoyllysine + Tetrahydrofolate <=> Dihydrolipoylprotein + 5,10-Methylenetetrahydrofolate + Ammonia (R04125, EC 2.1.2.10). Catalysed by glycine cleavage system T protein (aminomethyltransferase): MYMAC_002988.
3) Dihydrolipoylprotein <=> Lipoylprotein. Dihydrolipoylprotein + NAD+ <=> Lipoylprotein + NADH + H+ (R03815, EC 1.8.1.4). Catalysed by dihydrolipoyl dehydrogenase: MYMAC_004129.
4) From the substrate of step 2: Glycine + Tetrahydrofolate => Ammonia + 5,10-Methylenetetrahydrofolate. Glycine + Tetrahydrofolate + NAD+ <=> 5,10-Methylenetetrahydrofolate + Ammonia + CO2 + NADH + H+ (R01221, EC 1.4.1.27). Catalysed by glycine cleavage system P protein (glycine dehydrogenase): MYMAC_002990; dihydrolipoyl dehydrogenase: MYMAC_004129; glycine cleavage system T protein (aminomethyltransferase): MYMAC_002988; glycine cleavage system H protein: MYMAC_002989.

## Further reactions
- 2-Oxoglutarate + Thiamin diphosphate => 3-Carboxy-1-hydroxypropyl-ThPP. 2-Oxoglutarate + Thiamin diphosphate <=> 3-Carboxy-1-hydroxypropyl-ThPP + CO2 (R00621, EC 1.2.4.2). Catalysed by 2-oxoglutarate dehydrogenase E1 component: MYMAC_005816.
- 3-Carboxy-1-hydroxypropyl-ThPP + Enzyme N6-(lipoyl)lysine <=> [Dihydrolipoyllysine-residue succinyltransferase] S-succinyldihydrolipoyllysine + Thiamin diphosphate (R03316, EC 1.2.4.2). Catalysed by 2-oxoglutarate dehydrogenase E1 component: MYMAC_005816.
- Links Thiamin diphosphate + 3-Methyl-2-oxobutanoic acid and 2-Methyl-1-hydroxypropyl-ThPP. 3-Methyl-2-oxobutanoic acid + Thiamin diphosphate <=> 2-Methyl-1-hydroxypropyl-ThPP + CO2 (R07599, EC 1.2.4.4). Catalysed by 2-oxoisovalerate dehydrogenase E1 component subunit alpha: MYMAC_004464; 2-oxoisovalerate dehydrogenase E1 component subunit beta: MYMAC_004465.
- Links 2-Methyl-1-hydroxypropyl-ThPP + Enzyme N6-(lipoyl)lysine and Thiamin diphosphate + [Dihydrolipoyllysine-residue (2-methylpropanoyl)transferase] S-(2-methylpropanoyl)dihydrolipoyllysine. 2-Methyl-1-hydroxypropyl-ThPP + Enzyme N6-(lipoyl)lysine <=> [Dihydrolipoyllysine-residue (2-methylpropanoyl)transferase] S-(2-methylpropanoyl)dihydrolipoyllysine + Thiamin diphosphate (R07600, EC 1.2.4.4). Catalysed by 2-oxoisovalerate dehydrogenase E1 component subunit alpha: MYMAC_004464; 2-oxoisovalerate dehydrogenase E1 component subunit beta: MYMAC_004465.
- Links Thiamin diphosphate + 4-Methyl-2-oxopentanoate and 3-Methyl-1-hydroxybutyl-ThPP. 4-Methyl-2-oxopentanoate + Thiamin diphosphate <=> 3-Methyl-1-hydroxybutyl-ThPP + CO2 (R07601, EC 1.2.4.4). Catalysed by 2-oxoisovalerate dehydrogenase E1 component subunit alpha: MYMAC_004464; 2-oxoisovalerate dehydrogenase E1 component subunit beta: MYMAC_004465.
- Links 3-Methyl-1-hydroxybutyl-ThPP + Enzyme N6-(lipoyl)lysine and Thiamin diphosphate + [Dihydrolipoyllysine-residue (2-methylpropanoyl)transferase] S-(3-methylbutanoyl)dihydrolipoyllysine. 3-Methyl-1-hydroxybutyl-ThPP + Enzyme N6-(lipoyl)lysine <=> [Dihydrolipoyllysine-residue (2-methylpropanoyl)transferase] S-(3-methylbutanoyl)dihydrolipoyllysine + Thiamin diphosphate (R07602, EC 1.2.4.4). Catalysed by 2-oxoisovalerate dehydrogenase E1 component subunit alpha: MYMAC_004464; 2-oxoisovalerate dehydrogenase E1 component subunit beta: MYMAC_004465.
- Links Thiamin diphosphate + (S)-3-Methyl-2-oxopentanoic acid and 2-Methyl-1-hydroxybutyl-ThPP. (S)-3-Methyl-2-oxopentanoic acid + Thiamin diphosphate <=> 2-Methyl-1-hydroxybutyl-ThPP + CO2 (R07603, EC 1.2.4.4). Catalysed by 2-oxoisovalerate dehydrogenase E1 component subunit alpha: MYMAC_004464; 2-oxoisovalerate dehydrogenase E1 component subunit beta: MYMAC_004465.
- Links 2-Methyl-1-hydroxybutyl-ThPP + Enzyme N6-(lipoyl)lysine and Thiamin diphosphate + [Dihydrolipoyllysine-residue (2-methylpropanoyl)transferase] S-(2-methylbutanoyl)dihydrolipoyllysine. 2-Methyl-1-hydroxybutyl-ThPP + Enzyme N6-(lipoyl)lysine <=> [Dihydrolipoyllysine-residue (2-methylpropanoyl)transferase] S-(2-methylbutanoyl)dihydrolipoyllysine + Thiamin diphosphate (R07604, EC 1.2.4.4). Catalysed by 2-oxoisovalerate dehydrogenase E1 component subunit alpha: MYMAC_004464; 2-oxoisovalerate dehydrogenase E1 component subunit beta: MYMAC_004465.
- [Dihydrolipoyllysine-residue succinyltransferase] S-glutaryldihydrolipoyllysine => Enzyme N6-(dihydrolipoyl)lysine + Glutaryl-CoA. Glutaryl-CoA + Enzyme N6-(dihydrolipoyl)lysine <=> CoA + [Dihydrolipoyllysine-residue succinyltransferase] S-glutaryldihydrolipoyllysine (R02571, EC 2.3.1.61). Catalysed by 2-oxoglutarate dehydrogenase E2 component (dihydrolipoamide succinyltransferase): MYMAC_005817.
- [Dihydrolipoyllysine-residue succinyltransferase] S-succinyldihydrolipoyllysine => Succinyl-CoA + Enzyme N6-(dihydrolipoyl)lysine. Succinyl-CoA + Enzyme N6-(dihydrolipoyl)lysine <=> CoA + [Dihydrolipoyllysine-residue succinyltransferase] S-succinyldihydrolipoyllysine (R02570, EC 2.3.1.61). Catalysed by 2-oxoglutarate dehydrogenase E2 component (dihydrolipoamide succinyltransferase): MYMAC_005817.

## Modules complete in this genome
- Glycine cleavage system (M00621)
- Pyruvate oxidation, pyruvate => acetyl-CoA (M00307)
- Lipoic acid biosynthesis, plants and bacteria, octanoyl-ACP => dihydrolipoyl-E2/H (M00881)
